Pathway: Aminobenzoate degradation - kgo
KEGG pathway kgo00627
Organism: kgo
Projected from a reference pathway through KEGG orthologs, so not all of it need apply to this organism.
Class: Metabolism > Xenobiotics biodegradation and metabolism

[Reactions]
Benzoyl phosphate => Benzoate. Benzoyl phosphate + H2O <=> Benzoate + Orthophosphate (R01421, EC 3.6.1.7). Catalysed by acylphosphatase: CEW81_15795.
Phenol => 4-Hydroxybenzoate. 4-Hydroxybenzoate <=> Phenol + CO2 (R01238, EC 4.1.1.61). Catalysed by flavin prenyltransferase: CEW81_07495, CEW81_05165; vanillate/4-hydroxybenzoate decarboxylase subunit D: CEW81_05175.
Crotonoyl-CoA => (S)-3-Hydroxybutanoyl-CoA. (S)-3-Hydroxybutanoyl-CoA <=> Crotonoyl-CoA + H2O (R03026, EC 4.2.1.17). Catalysed by enoyl-CoA hydratase: CEW81_12565.
